Organism: Saccharomyces cerevisiae S288C
Source: YMDB

Reactions of these enzymes among the pathway's metabolites
1. PA(14:1(9Z)/14:1(11Z)) + Hydrogen Ion + Cytidine triphosphate => Pyrophosphate + CDP-DG(14:1(9Z)/14:1(11Z)); enzyme: Phosphatidate cytidylyltransferase (CDS1), Phosphatidate cytidylyltransferase, mitochondrial (TAM41)
2. CDP-DG(14:1(9Z)/14:1(11Z)) + Glycerol 3-phosphate => PGP(16:0/16:0) + Hydrogen Ion + Cytidine monophosphate; enzyme: CDP-diacylglycerol--glycerol-3-phosphate 3-phosphatidyltransferase (PGS1)
3. PGP(16:0/16:0) + water => phosphate + PG(16:0/16:0); enzyme: Phosphatidylglycerophosphatase GEP4, mitochondrial (GEP4)
4. PG(16:0/16:0) + CDP-DG(18:1(11Z)/24:1(11Z)) => Cytidine monophosphate + Hydrogen Ion + CL(14:1(9Z)/14:1(11Z)/18:1(11Z)/24:1(11Z)); enzyme: Cardiolipin synthase (CRD1)
5. CL(14:1(9Z)/14:1(11Z)/18:1(11Z)/24:1(11Z)) => 1-MLCL(0:0/16:0/16:0/16:0); enzyme: Cld1p (N1P9W4)
6. 2-MLCL(16:0/16:0/16:0/0:0) => CL(14:1(9Z)/14:1(11Z)/18:1(11Z)/24:1(11Z)); enzyme: Taz1p (N1NWI7)

Proteins
Probable 1-acyl-sn-glycerol-3-phosphate acyltransferase (SLC1, YDL052C, P33333); Glycerol-3-phosphate O-acyltransferase 1 (GPT1, YBL011W, P32784); Glycerol-3-phosphate O-acyltransferase 2 (GPT2, YKR067W, P36148); Lysophospholipid acyltransferase (ALE1, YOR175C, Q08548); CDP-diacylglycerol--glycerol-3-phosphate 3-phosphatidyltransferase (PGS1, YCL004W, P25578); Phosphatidate cytidylyltransferase (CDS1, YBR029C, P38221); Cardiolipin synthase (CRD1, YDL142C, Q07560); Lipase 5 (TGL5, YOR081C, Q12043); Lipase 4 (TGL4, YKR089C, P36165); Phosphatidylglycerophosphatase GEP4, mitochondrial (GEP4, YHR100C, P38812); Taz1p (N1NWI7); Cld1p (N1P9W4); Mitochondrial distribution and morphology protein 35 (MDM35, YKL053C-A, O60200); Mitochondrial distribution and morphology protein 10 (MDM10, YAL010C, P18409); Maintenance of mitochondrial morphology protein 1 (MMM1, YLL006W, P41800); Mitochondrial distribution and morphology protein 34 (MDM34, YGL219C, P53083); Phosphatidate cytidylyltransferase, mitochondrial (TAM41, YGR046W, P53230); Protein UPS1, mitochondrial (UPS1, YLR193C, Q05776); Lysophosphatidic acid:oleoyl-CoA acyltransferase 1 (LOA1, YPR139C, Q06508); Mitochondrial distribution and morphology protein 12 (MDM12, YOL009C, Q92328)

Metabolites
Coenzyme A; Glycerol 3-phosphate; Pyrophosphate; LPA(16:0/0:0); Cytidine triphosphate; Palmityl-CoA; Dihydroxyacetone phosphate; Cytidine monophosphate; NADPH; NADP; hexadec-2-enoyl-CoA; palmitoyl-CoA; hydron; water; phosphate; PA(16:0/16:1(9Z)); CL(14:1(9Z)/14:1(11Z)/18:1(11Z)/24:1(11Z)); 1-MLCL(0:0/16:0/16:0/16:0); 2-MLCL(16:0/16:0/16:0/0:0); CDP-DG(14:1(9Z)/14:1(11Z)); CDP-DG(18:1(11Z)/24:1(11Z)); PA(14:1(9Z)/14:1(11Z)); PGP(16:0/16:0); PG(16:0/16:0); Glycerone phosphate

Pathway: Cardiolipin Biosynthesis CL(14:1(9Z)/14:1(11Z)/18:1(11Z)/24:1(11Z)) (PW010485)